Organism: Mus musculus
Category: Metabolic
Propagated by homology from PW035129

Description:
A triglyceride (TG, triacylglycerol, TAG, or triacylglyceride) is an ester derived from glycerol and three fatty acids. Triglycerides are the main constituents of body fat in humans and other animals, as well as vegetable fat. They are also present in the blood to enable the bidirectional transference of adipose fat and blood glucose from the liver, and are a major component of human skin oils. (Wikipedia) De novo biosynthesis of triglycerides is also known as the phosphatidic acid pathway, and it is mainly associated with the liver and adipose tissue. All membrane-localized enzymes are coloured dark green in the image. First, dihydroxyacetone phosphate (or glycerone phosphate) from glycolysis is used by the cytosolic enzyme glycerol-3-phosphate dehydrogenase [NAD(+)] to synthesize sn-glycerol 3-phosphate. Second, the mitochondrial outer membrane enzyme glycerol-3-phosphate acyltransferase esterifies an acyl-group to the sn-1 position of sn-glycerol 3-phosphate to form 1-acyl-sn-glycerol 3-phosphate (lysophosphatidic acid or LPA). The next three steps are localized to the endoplasmic reticulum membrane. The enzyme 1-acyl-sn-glycerol-3-phosphate acyltransferase converts LPA into phosphatidic acid (1,2-diacyl-sn-glycerol 3-phosphate) by esterifying an acyl-group to the sn-2 position of the glycerol backbone. Next, magnesium-dependent phosphatidate phosphatase catalyzes the conversion of phosphatidic acid into diacylglycerol. Last, the enzyme diacylglycerol O-acyltransferase synthesizes triacylglycerol from diacylglycerol and a fatty acyl-CoA.

Proteins:
Glycerol-3-phosphate dehydrogenase [NAD(+)], cytoplasmic (Gpd1, P13707); Glycerol-3-phosphate dehydrogenase [NAD(+)], cytoplasmic (Gpd1, Q5DTS5); Glycerol-3-phosphate acyltransferase; 1-acyl-sn-glycerol-3-phosphate acyltransferase

Genes in the diagram:
Gpam, Agpat1, Lpin1, Dgat1

Metabolites:
Anteisotridecanoyl-CoA; Coenzyme A; DG(20:0/i-17:0/0:0); Dihydroxyacetone phosphate; Eicosanoyl-CoA; Glycerol 3-phosphate; Hydrogen Ion; Isoheptadecanoyl-CoA; LysoPA(20:0/0:0); NAD; NADH; PA(20:0/i-17:0); Phosphate; TG(20:0/i-17:0/a-13:0); Water

Reactions among these elements:
1. Dihydroxyacetone phosphate + NADH => Glycerol 3-phosphate + NAD; catalysed by Glycerol-3-phosphate dehydrogenase [NAD(+)], cytoplasmic (Gpd1)
2. Eicosanoyl-CoA + Glycerol 3-phosphate => Coenzyme A + LysoPA(20:0/0:0); catalysed by Glycerol-3-phosphate acyltransferase (Gpam)
3. LysoPA(20:0/0:0) + Isoheptadecanoyl-CoA => Coenzyme A + PA(20:0/i-17:0); catalysed by 1-Acyl-sn-glycerol-3-phosphate acyltransferase (Agpat2)
4. PA(20:0/i-17:0) + Water => DG(20:0/i-17:0/0:0) + Phosphate; catalysed by Phosphatidate phosphatase (Lpin1)
5. DG(20:0/i-17:0/0:0) + Anteisotridecanoyl-CoA => TG(20:0/i-17:0/a-13:0) + Coenzyme A; catalysed by Diacylglycerol O-acyltransferase

Pathway: De Novo Triacylglycerol Biosynthesis TG(20:0/i-17:0/a-13:0) (PW142433)